592028.3 (emmamglass/ProbioticsAndWomensHealth): Glyoxylate and dicarboxylate metabolism
Organism: Dialister invisus DSM 15470
6 reactions and 6 genes.
The model file names no subsystems; reactions are grouped by the subsystem or pathway that their identifiers have in BiGG, VMH, KEGG or MetaCyc, so a group may be only a fragment of its pathway.
Identifiers like dho:Dia5BBH33_01050 are KEGG genes, often of other species, which seem to stand in for this genome's matching genes.

1. D-Ribulose 1,5-bisphosphate carboxy-lyase (dimerizing), EC 4.1.1.-, 4.1.1.39
   D-Ribulose 1,5-bisphosphate + O2 → 3-Phosphoglycerate + 2-Phosphoglycolate + 2 H+  (cytosol)
   Genes: dho:Dia5BBH33_01050

2. Phosphoglycolate Phosphatase, Glyoxysomal, EC 3.1.3.18
   H2O + 2-Phosphoglycolate → Phosphate + Glycolate  (cytosol)
   Genes: dho:Dia5BBH33_15110 or ebm:SG0102_08790

3. (S)-2-Hydroxy-Acid Oxidase, EC 1.1.3.15
   Glycolate + O2 → Glyoxalate + H2O2  (cytosol)
   Genes: bts:Btus_1991

4. Glycolate dehydrogenase (NAD), EC 1.1.1.26, 1.1.1.29, 1.1.99.14
   NAD + Glycolate ⇌ NADH + Glyoxalate + H+  (cytosol)
   Genes: hlc:CHINAEXTREME09210

5. 3-Oxalomalate Glyoxylate-Lyase (Oxaloacetate-Forming), EC 4.1.3.13
   3-Oxalomalate ⇌ Oxaloacetate + Glyoxalate  (cytosol)

6. (2S)-ethylmalonyl-CoA epimerase, EC 5.1.99.1
   Ethylmalonyl-CoA ⇌ (2R)-ethylmalonyl-CoA  (cytosol)
   Genes: dho:Dia5BBH33_14350